Path2Models BMID000000140683: Amino sugar and nucleotide sugar metabolism
Organism: Gordonia polyisoprenivorans (strain DSM 44266 / VH2)
28 reactions and 45 genes.
The model assigns no subsystems; reactions are grouped by the KEGG pathway of their KEGG reaction, so a group may be only a fragment of its pathway. Arrows are two-way because the pipeline did not curate directions.

1. UDP-glucose 4-epimerase, EC 5.1.3.2
   UDP-D-glucose(2-) <=> UDP-alpha-D-galactose  (intracellular)
   Genes: galE or GPOL_RS05200 or MetaCyc_GJWY_787_MONOMER

2. UDP-glucose:alpha-D-galactose-1-phosphate uridylyltransferase, EC 2.7.7.12
   alpha-D-galactose 1-phosphate(2-) + UDP-D-glucose(2-) <=> alpha-D-glucose 1-phosphate(2-) + UDP-alpha-D-galactose  (intracellular)
   Genes: galT or MetaCyc_GJWY_3237_MONOMER

3. alpha-D-Glucose 1-phosphate 1,6-phosphomutase, EC 5.4.2.10, 5.4.2.2, 5.4.2.5, 5.4.2.6, 5.4.2.8
   alpha-D-glucose 6-phosphate(2-) <=> alpha-D-glucose 1-phosphate(2-)  (intracellular)
   Genes: pgm or MetaCyc_GJWY_3243_MONOMER

4. UTP:alpha-D-glucose-1-phosphate uridylyltransferase, EC 2.7.7.9
   H(+) + diphosphate(3-) + UDP-D-glucose(2-) <=> H(+) + UTP (3-) + alpha-D-glucose 1-phosphate(2-)  (intracellular)
   Genes: GPOL_RS06225

5. CTP:alpha-D-glucose-1-phosphate cytidylyltransferase, EC 2.7.7.33
   H(+) + diphosphate(3-) + CDP-D-glucose(2-) <=> H(+) + CTP(3-) + alpha-D-glucose 1-phosphate(2-)  (intracellular)
   Genes: GPOL_RS05700 or MetaCyc_GJWY_1144_MONOMER

6. ATP:alpha-D-glucose-1-phosphate adenylyltransferase, EC 2.7.7.27
   H(+) + ATP + alpha-D-glucose 1-phosphate(2-) <=> diphosphate(3-) + ADP-D-glucose  (intracellular)
   Genes: glgC or MetaCyc_GJWY_3094_MONOMER

7. GTP:alpha-D-mannose-1-phosphate guanylyltransferase, EC 2.7.7.13
   H(+) + GTP + alpha-D-mannose 1-phosphate(2-) <=> diphosphate(3-) + GDP-alpha-D-mannose  (intracellular)
   Genes: manB or MetaCyc_GJWY_1742_MONOMER

8. GDP:D-mannose-1-phosphate guanylyltransferase, EC 2.7.7.22
   H(+) + GDP-alpha-D-mannose + phosphate <=> H(+) + GDP(2-) + alpha-D-mannose 1-phosphate(2-)  (intracellular)
   Genes: manB or MetaCyc_GJWY_1742_MONOMER

9. D-mannose 6-phosphate 1,6-phosphomutase, EC 5.4.2.8
   alpha-D-mannose 1-phosphate(2-) <=> D-mannopyranose 6-phosphate(2-)  (intracellular)
   Genes: GPOL_RS16765 or MetaCyc_GJWY_3334_MONOMER

10. D-mannose-6-phosphate aldose-ketose-isomerase, EC 5.3.1.8
   beta-D-fructofuranose 6-phosphate(2-) <=> D-mannopyranose 6-phosphate(2-)  (intracellular)
   Genes: manA or MetaCyc_GJWY_3087_MONOMER

11. UTP:N-acetyl-alpha-D-glucosamine-1-phosphate uridylyltransferase, EC 2.7.7.23
   H(+) + diphosphate(3-) + UDP-N-acetyl-alpha-D-glucosamine(2-) <=> H(+) + UTP (3-) + N-acetyl-alpha-D-glucosamine 1-phosphate(2-)  (intracellular)
   Genes: glmU or MetaCyc_GJWY_1372_MONOMER

12. Acetyl-CoA:D-glucosamine-1-phosphate N-acetyltransferase, EC 2.3.1.157
   H(+) + CoA + N-acetyl-alpha-D-glucosamine 1-phosphate(2-) <=> acetyl-CoA(4-) + alpha-D-glucosamine 1-phosphate(1-)  (intracellular)
   Genes: glmU or MetaCyc_GJWY_1372_MONOMER

13. acetyl-CoA:D-glucosamine-6-phosphate N-acetyltransferase, EC 2.3.1.4
   H(+) + CoA + N-acetyl-D-glucosamine 6-phosphate <=> acetyl-CoA(4-) + 2-ammonio-2-deoxy-D-glucopyranose 6-phosphate(1-)  (intracellular)
   Genes: nagA

14. L-glutamine:D-fructose-6-phosphate isomerase (deaminating), EC 2.6.1.16
   L-glutamine zwitterion + beta-D-fructofuranose 6-phosphate(2-) <=> 2-ammonio-2-deoxy-D-glucopyranose 6-phosphate(1-) + L-glutamate  (intracellular)
   Genes: GPOL_RS01230 or glmS or GPOL_RS09450 or MetaCyc_GJWY_248_MONOMER or MetaCyc_GJWY_1585_MONOMER

15. N-Acetyl-D-glucosamine-6-phosphate amidohydrolase, EC 3.5.1.25
   H2O + N-acetyl-D-glucosamine 6-phosphate <=> acetate + 2-ammonio-2-deoxy-D-glucopyranose 6-phosphate(1-)  (intracellular)
   Genes: nagA or MetaCyc_GJWY_249_MONOMER

16. D-Glucosamine 1-phosphate 1,6-phosphomutase, EC 5.4.2.10, 5.4.2.2
   alpha-D-glucosamine 1-phosphate(1-) <=> 2-ammonio-2-deoxy-D-glucopyranose 6-phosphate(1-)  (intracellular)
   Genes: glmM or MetaCyc_GJWY_1579_MONOMER

17. D-glucosamine-6-phosphate aminohydrolase (ketol isomerizing), EC 3.5.99.6
   H2O + 2-ammonio-2-deoxy-D-glucopyranose 6-phosphate(1-) <=> NH4(+) + beta-D-fructofuranose 6-phosphate(2-)  (intracellular)
   Genes: GPOL_RS09450 or GPOL_RS01230 or glmS

18. alpha-D-Glucose 6-phosphate ketol-isomerase, EC 5.3.1.9
   beta-D-fructofuranose 6-phosphate(2-) <=> alpha-D-glucose 6-phosphate(2-)  (intracellular)
   Genes: pgi or MetaCyc_GJWY_3835_MONOMER

19. ATP:alpha-D-glucose 6-phosphotransferase, EC 2.7.1.1, 2.7.1.2
   H(+) + alpha-D-glucose 6-phosphate(2-) + ADP <=> ATP + alpha-D-glucose  (intracellular)
   Genes: GPOL_RS14050 or ppgK

20. Polyphosphate:D-glucose 6-phosphotransferase, EC 2.7.1.63
   an oligophosphate + alpha-D-glucose <=> an oligophosphate + alpha-D-glucose 6-phosphate(2-)  (intracellular)
   Genes: ppgK or GPOL_RS14050

21. ATP:D-fructose 6-phosphotransferase, EC 2.7.1.1, 2.7.1.4
   H(+) + ADP + beta-D-fructofuranose 6-phosphate(2-) <=> beta-D-fructofuranose + ATP  (intracellular)
   Genes: GPOL_RS19670 or MetaCyc_GJWY_3916_MONOMER

22. UTP:alpha-D-galactose-1-phosphate uridylyltransferase, EC 2.7.7.10
   H(+) + diphosphate(3-) + UDP-alpha-D-galactose <=> H(+) + UTP (3-) + alpha-D-galactose 1-phosphate(2-)  (intracellular)
   Genes: galT

23. ATP:D-galactose 1-phosphotransferase, EC 2.7.1.6
   H(+) + alpha-D-galactose 1-phosphate(2-) + ADP <=> ATP + D-galactopyranose  (intracellular)
   Genes: galK

24. Phosphoenolpyruvate:UDP-N-acetyl-D-glucosamine 1-carboxyvinyl-transferase, EC 2.5.1.7
   UDP-N-acetyl-alpha-D-glucosamine(2-) + phosphoenolpyruvate <=> UDP-N-acetyl-3-O-(1-carboxylatovinyl)-alpha-D-glucosamine + phosphate  (intracellular)
   Genes: murA or MetaCyc_GJWY_1811_MONOMER

25. UDP-N-acetylmuramate:NADP+ oxidoreductase, EC 1.1.1.158
   H(+) + NADH(2-) + UDP-N-acetyl-3-O-(1-carboxylatovinyl)-alpha-D-glucosamine <=> UDP-N-acetyl-alpha-D-muramate + NAD(+)  (intracellular)
   Genes: GPOL_RS04815

26. UDP-glucose:NAD+ 6-oxidoreductase, EC 1.1.1.22
   H2O + UDP-D-glucose(2-) + 2 NAD(+) <=> 3 H(+) + 2 NADH(2-) + UDP-alpha-D-glucuronate(3-)  (intracellular)
   Genes: GPOL_RS05575 or GPOL_RS23275 or MetaCyc_GJWY_1112_MONOMER or MetaCyc_GJWY_4627_MONOMER

27. UDP-N-acetylmuramate:NADP+ oxidoreductase, EC 1.1.1.158
   H(+) + UDP-N-acetyl-3-O-(1-carboxylatovinyl)-alpha-D-glucosamine + NADPH <=> NADP(+) + UDP-N-acetyl-alpha-D-muramate  (intracellular)
   Genes: GPOL_RS04815 or MetaCyc_GJWY_961_MONOMER

28. chitobiose N-acetylglucosaminohydrolase, EC 3.2.1.52
   N,N'-diacetylchitobiose + H2O <=> 2 N-acetyl-D-glucosamine  (intracellular)
   Genes: GPOL_RS02925

Genes: pgi, MetaCyc_GJWY_3835_MONOMER, pgm, MetaCyc_GJWY_3243_MONOMER, GPOL_RS14050, ppgK, GPOL_RS06225, GPOL_RS05575, GPOL_RS23275, MetaCyc_GJWY_1112_MONOMER, MetaCyc_GJWY_4627_MONOMER, GPOL_RS19670, MetaCyc_GJWY_3916_MONOMER, manA, MetaCyc_GJWY_3087_MONOMER, GPOL_RS16765, MetaCyc_GJWY_3334_MONOMER, manB, MetaCyc_GJWY_1742_MONOMER, galE, GPOL_RS05200, MetaCyc_GJWY_787_MONOMER, galT, MetaCyc_GJWY_3237_MONOMER, galK, GPOL_RS01230, glmS, GPOL_RS09450, MetaCyc_GJWY_248_MONOMER, MetaCyc_GJWY_1585_MONOMER, GPOL_RS05700, MetaCyc_GJWY_1144_MONOMER, glgC, MetaCyc_GJWY_3094_MONOMER, glmU, MetaCyc_GJWY_1372_MONOMER, nagA, MetaCyc_GJWY_249_MONOMER, glmM, MetaCyc_GJWY_1579_MONOMER, murA, MetaCyc_GJWY_1811_MONOMER, GPOL_RS04815, MetaCyc_GJWY_961_MONOMER, GPOL_RS02925